universal_model (complicatedZ/CGP): Caffeine metabolism
Organism: an organism or community that the file does not name
20 reactions and 4 genes.

- proton + trans-caffeate ⇌ Carbon dioxide + 3,4-Dihydroxystyrene in the cytosol. Caffeate carboxy-lyase, encoded by WP_009897704.1.
- Water + O2 + 7-Methylxanthine → Hydrogen peroxide + 7-Methyluric acid in the cytosol. 7-methylxanthine:oxygen oxidoreductase, encoded by WP_018112632.1.
- Quinate + Caffeoyl-CoA ⇌ Coenzyme A + proton + Chlorogenate in the cytosol. Caffeoyl-CoA:quinate O-(hydroxycinnamoyl)transferase, encoded by G370_RS0119750.
- proton + Nicotinamide adenine dinucleotide phosphate - reduced + O2 + 3-Methylxanthine → formaldehyde + Water + Nicotinamide adenine dinucleotide phosphate + Xanthine in the cytosol. 3-methylxanthine:oxygen oxidoreductase (N3-demethylating), encoded by WP_004693259.1.
- proton + Nicotinamide adenine dinucleotide - reduced + O2 + 3-Methylxanthine → formaldehyde + Water + Nicotinamide adenine dinucleotide + Xanthine in the cytosol. 3-methylxanthine:oxygen oxidoreductase (N3-demethylating), encoded by WP_004693259.1.
- proton + Nicotinamide adenine dinucleotide phosphate - reduced + O2 + 7-Methylxanthine → formaldehyde + Water + Nicotinamide adenine dinucleotide phosphate + Xanthine in the cytosol. 7-methylxanthine:oxygen oxidoreductase (demethylating), encoded by WP_004693259.1.
- proton + Nicotinamide adenine dinucleotide - reduced + O2 + 7-Methylxanthine → formaldehyde + Water + Nicotinamide adenine dinucleotide + Xanthine in the cytosol. 7-methylxanthine:oxygen oxidoreductase (demethylating), encoded by WP_004693259.1.
- proton + Nicotinamide adenine dinucleotide phosphate - reduced + O2 + Caffeine → formaldehyde + Water + Nicotinamide adenine dinucleotide phosphate + Paraxanthine in the cytosol. caffeine:oxygen oxidoreductase (N3-demethylating), encoded by WP_004693259.1.
- Water + O2 + Paraxanthine → Hydrogen peroxide + 1,7-Dimethyluric acid in the cytosol. 1,7-dimethylxanthine:oxygen oxidoreductase, encoded by WP_018112632.1.
- proton + Nicotinamide adenine dinucleotide - reduced + O2 + Paraxanthine → formaldehyde + Water + Nicotinamide adenine dinucleotide + 1-Methylxanthine in the cytosol. 1,7-Dimethylxanthine Reductase: NADH, encoded by WP_004693259.1.
- Water + O2 + 1-Methylxanthine → Hydrogen peroxide + 1-Methyluric acid in the cytosol. 1-methylxanthine:oxygen oxidoreductase, encoded by WP_018112632.1.
- proton + Nicotinamide adenine dinucleotide phosphate - reduced + O2 + 1-Methylxanthine → formaldehyde + Water + Nicotinamide adenine dinucleotide phosphate + Xanthine in the cytosol. 1-methylxanthine:oxygen oxidoreductase (N1-demethylating), encoded by WP_004693259.1.
- proton + Nicotinamide adenine dinucleotide - reduced + O2 + 1-Methylxanthine → formaldehyde + Water + Nicotinamide adenine dinucleotide + Xanthine in the cytosol. 1-methylxanthine:oxygen oxidoreductase (N1-demethylating), encoded by WP_004693259.1.
- proton + Nicotinamide adenine dinucleotide phosphate - reduced + O2 + Paraxanthine → formaldehyde + Water + Nicotinamide adenine dinucleotide phosphate + 1-Methylxanthine in the cytosol. 1,7-Dimethylxanthine Reductase: NADPH, encoded by WP_004693259.1.
- proton + Nicotinamide adenine dinucleotide phosphate - reduced + O2 + Caffeine → formaldehyde + Water + Nicotinamide adenine dinucleotide phosphate + 1,3-Dimethylxanthine in the cytosol. Caffeine Reductase: NADPH, encoded by WP_004693259.1.
- proton + Nicotinamide adenine dinucleotide phosphate - reduced + O2 + Caffeine → formaldehyde + Water + Nicotinamide adenine dinucleotide phosphate + 3,7-Dimethylxanthine in the cytosol. caffeine:oxygen oxidoreductase (N1-demethylating), encoded by WP_004693259.1.
- Water + O2 + 3,7-Dimethylxanthine → Hydrogen peroxide + 3,7-Dimethyluric acid in the cytosol. 3,7-dimethylxanthine:oxygen oxidoreductase, encoded by WP_018112632.1.
- proton + Nicotinamide adenine dinucleotide - reduced + O2 + Caffeine → formaldehyde + Water + Nicotinamide adenine dinucleotide + 3,7-Dimethylxanthine in the cytosol. caffeine:oxygen oxidoreductase (N1-demethylating), encoded by WP_004693259.1.
- proton + Nicotinamide adenine dinucleotide - reduced + O2 + Caffeine → formaldehyde + Water + Nicotinamide adenine dinucleotide + Paraxanthine in the cytosol. caffeine:oxygen oxidoreductase (N3-demethylating), encoded by WP_004693259.1.
- proton + Nicotinamide adenine dinucleotide - reduced + O2 + Caffeine → formaldehyde + Water + Nicotinamide adenine dinucleotide + 1,3-Dimethylxanthine in the cytosol. Caffeine Reductase: NADH, encoded by WP_004693259.1.